Alanine and Aspartate Metabolism in an organism or community that the file does not name
Subsystem of lane122s000536_megahit (franciscozorrilla/soil_auxo), a genome-scale metabolic model of an organism or community that the file does not name. It holds 7 reactions and 10 genes.
The model file names no subsystems; reactions are grouped by the subsystem or pathway that their identifiers have in BiGG, VMH, KEGG or MetaCyc, so a group may be only a fragment of its pathway.

reaction | equation | compartment | EC | gene rule | PMID
Alanine racemase | L-Alanine <-> D-Alanine | cytosol | 5.1.1.1 | k141_187_flag_1_multi_179_9925_len_288454_52 | -
D-Amino acid dehydrogenase | D-Alanine + FAD + H2O -> FADH2 + Ammonium + Pyruvate | cytosol | 1.4.99.1 | k141_191_flag_0_multi_187_9904_len_467785_152 | -
L-alanine transaminase | 2-Oxoglutarate + L-Alanine <-> L-Glutamate + Pyruvate | cytosol | 2.6.1.2 | k141_169_flag_1_multi_188_0000_len_51121_13 or k141_187_flag_1_multi_179_9925_len_288454_88 or k141_189_flag_0_multi_189_9938_len_366350_123 | -
Aspartate transaminase | 2-Oxoglutarate + L-Aspartate <-> L-Glutamate + Oxaloacetate | cytosol | 2.6.1.1 | k141_173_flag_0_multi_190_9703_len_153901_135 or k141_174_flag_0_multi_188_9932_len_331694_274 or k141_189_flag_0_multi_189_9938_len_366350_123 or k141_191_flag_0_multi_187_9904_len_467785_365 | -
L-asparaginase | L-Asparagine + H2O -> L-Aspartate + Ammonium | periplasm | 3.5.1.1, 3.5.1.38, 3.5.5.4 | k141_187_flag_1_multi_179_9925_len_288454_101 | -
L-asparaginase | L-Asparagine + H2O -> L-Aspartate + Ammonium | cytosol | 3.5.1.1, 3.5.1.38, 3.5.5.4 | k141_189_flag_0_multi_189_9938_len_366350_211 | -
Asparagine synthetase | L-Aspartate + ATP + Ammonium -> AMP + L-Asparagine + H+ + Diphosphate | cytosol | 6.3.1.1, 6.3.5.4 | k141_189_flag_0_multi_189_9938_len_366350_211 | -